One subsystem of m9-EX_fru_e:1.32Context_Model (extrevaro/e-merlin), a genome-scale metabolic model of Pseudomonas putida KT2440: 24 reactions and 16 genes.
The model file names no subsystems; reactions are grouped by the subsystem or pathway that their identifiers have in BiGG, VMH, KEGG or MetaCyc, so a group may be only a fragment of its pathway.

reaction | equation | compartment | EC | gene rule | PMID
Anhydrous-N-Acetylmuramyl-tetrapeptide L,D-carboxypeptidase | 1,6-anhydrous-N-Acetylmuramyl-tetrapeptide + H2O → D-Alanine + 1,6-anhydrous-N-Acetylmuramyl-tripeptide | cytosol | - | PP_4799 | -
1,6-anhydrous-N-Acetylmuramate kinase | 1,6-anhydrous-N-Acetylmuramate + ATP C10H12N5O13P3 + H2O → N-acetylmuramate 6-phosphate + ADP C10H12N5O10P2 + H+ | cytosol | - | PP_0434 | -
L-alanyl-gamma-L-glutamate peptidase | L-alanine-L-glutamate + H2O → L-Alanine + L-Glutamate | cytosol | 3.4.13.18 | PP_0980 or PP_2017 | -
Murein D,D-endopeptidase (murein3px4p) (periplasm) | H2O + Two disacharide linked murein units, tripeptide crosslinked tetrapeptide (A2pm->D-ala) (middle of chain) → Two linked disacharide tetrapeptide and tripeptide murein units (uncrosslinked, middle of chain) | periplasm | - | PP_2098 or PP_3794 | -
Murein lytic transglycosylase (murein4p3p) (periplasm) | Two linked disacharide tetrapeptide and tripeptide murein units (uncrosslinked, middle of chain) → N-Acetyl-D-glucosamine(anhydrous)N-Acetylmuramyl-tripeptide + N-Acetyl-D-glucosamine(anhydrous)N-Acetylmuramyl-tetrapeptide | periplasm | - | PP_2130 or PP_4805 or PP_4971 | -
N-Acetyl-D-glucosamine(anhydrous)N-Acetylmuramyl-tripeptide amidase (periplasm) | N-Acetyl-D-glucosamine(anhydrous)N-Acetylmuramyl-tripeptide + H2O → L-alanine-D-glutamate-meso-2,6-diaminoheptanedioate + N-Acetyl-D-glucosamine(anhydrous)N-Acetylmuramic acid | periplasm | - | PP_4897 | -
Tripeptide (LalaDgluMdap) transport via ABC system (periplasm) | L-alanine-D-glutamate-meso-2,6-diaminoheptanedioate [periplasm] + ATP C10H12N5O13P3 [cytosol] + H2O [cytosol] → L-alanine-D-glutamate-meso-2,6-diaminoheptanedioate [cytosol] + ADP C10H12N5O10P2 [cytosol] + H+ [cytosol] + Phosphate [cytosol] | several | - | PP_4147 or PP_4148 or PP_4149 or PP_4150 | -
UDP-N-acetylmuramate:L-alanyl-gamma-D-glutamyl-meso-diaminopimelate ligase | L-alanine-D-glutamate-meso-2,6-diaminoheptanedioate + ATP C10H12N5O13P3 + UDP-N-acetylmuramate → ADP C10H12N5O10P2 + H+ + Phosphate + UDP-N-acetylmuramoyl-L-alanyl-D-gamma-glutamyl-meso-2,6-diaminopimelate | cytosol | - | PP_0547 | -
GlcNAc-anhMurNAc transport in via proton symport (periplasm) | N-Acetyl-D-glucosamine(anhydrous)N-Acetylmuramic acid [periplasm] + H+ [periplasm] → N-Acetyl-D-glucosamine(anhydrous)N-Acetylmuramic acid [cytosol] + H+ [cytosol] | several | - | PP_1355 | -
GlcNAc-anhMurNAc tripeptide transport in via proton symport (periplasm) | N-Acetyl-D-glucosamine(anhydrous)N-Acetylmuramyl-tripeptide [periplasm] + H+ [periplasm] → N-Acetyl-D-glucosamine(anhydrous)N-Acetylmuramyl-tripeptide [cytosol] + H+ [cytosol] | several | - | PP_1355 | -
N-Acetyl-D-glucosamine(anhydrous)N-Acetylmuramyl-tetrapeptide amidase (periplasm) | N-Acetyl-D-glucosamine(anhydrous)N-Acetylmuramyl-tetrapeptide + H2O → L-alanine-D-glutamate-meso-2,6-diaminoheptanedioate-D-alanine + N-Acetyl-D-glucosamine(anhydrous)N-Acetylmuramic acid | periplasm | - | PP_4897 | -
Tetrapeptide (LalaDgluMdapDala) transport via ABC system (periplasm) | L-alanine-D-glutamate-meso-2,6-diaminoheptanedioate-D-alanine [periplasm] + ATP C10H12N5O13P3 [cytosol] + H2O [cytosol] → L-alanine-D-glutamate-meso-2,6-diaminoheptanedioate-D-alanine [cytosol] + ADP C10H12N5O10P2 [cytosol] + H+ [cytosol] + Phosphate [cytosol] | several | - | PP_4147 or PP_4148 or PP_4149 or PP_4150 | -
UDP-N-acetylmuramate:L-alanyl-gamma-D-glutamyl-meso-diaminopimelate-D-alanine ligase | L-alanine-D-glutamate-meso-2,6-diaminoheptanedioate-D-alanine + ATP C10H12N5O13P3 + UDP-N-acetylmuramate → ADP C10H12N5O10P2 + H+ + Phosphate + UDP-N-acetylmuramoyl-L-alanyl-D-gamma-glutamyl-meso-2,6-diaminopimelate-D-alanine | cytosol | - | PP_0547 | -
UDP-N-acetylmuramoyl-L-alanyl-D-gamma-glutamyl-meso-2,6-diaminopimelate-D-alanine L,D-carboxypeptidase | H2O + UDP-N-acetylmuramoyl-L-alanyl-D-gamma-glutamyl-meso-2,6-diaminopimelate-D-alanine → D-Alanine + UDP-N-acetylmuramoyl-L-alanyl-D-gamma-glutamyl-meso-2,6-diaminopimelate | cytosol | - | PP_4799 | -
Tetrapeptide L,D-carboxypeptidase | L-alanine-D-glutamate-meso-2,6-diaminoheptanedioate-D-alanine + H2O → L-alanine-D-glutamate-meso-2,6-diaminoheptanedioate + D-Alanine | cytosol | - | PP_4799 | -
GlcNAc-anhMurNAc tetrapeptide transport in via proton symport (periplasm) | N-Acetyl-D-glucosamine(anhydrous)N-Acetylmuramyl-tetrapeptide [periplasm] + H+ [periplasm] → N-Acetyl-D-glucosamine(anhydrous)N-Acetylmuramyl-tetrapeptide [cytosol] + H+ [cytosol] | several | - | PP_1355 | -
N-Acetyl-D-glucosamine(anhydrous)N-Acetylmuramyl-tetrapeptide L,D-carboxypeptidase | N-Acetyl-D-glucosamine(anhydrous)N-Acetylmuramyl-tetrapeptide + H2O → D-Alanine + N-Acetyl-D-glucosamine(anhydrous)N-Acetylmuramyl-tripeptide | cytosol | - | PP_4799 | -
Murein D,D-endopeptidase (murein5px4p) (periplasm) | H2O + Two disacharide linked murein units, pentapeptide crosslinked tetrapeptide (A2pm->D-ala) (middle of chain) → Two linked disacharide pentapeptide and tetrapeptide murein units (uncrosslinked, middle of chain) | periplasm | - | PP_2098 or PP_3794 | -
Murein D,D-endopeptidase (murein4px4px4p) (periplasm) | H2O + Three disacharide linked murein units (tetrapeptide crosslinked tetrapeptide (A2pm->D-ala) & tetrapeptide corsslinked tetrapeptide (A2pm->D-ala)) (middle of chain) → Three disacharide linked murein units (tetrapeptide crosslinked tetrapeptide (A2pm->D-ala), one uncrosslinked tetrapaptide) (middle of chain) | periplasm | - | PP_2098 or PP_3794 | -
Murein lytic transglycosylase (murein4px4p4p) (periplasm) | Three disacharide linked murein units (tetrapeptide crosslinked tetrapeptide (A2pm->D-ala), one uncrosslinked tetrapaptide) (middle of chain) → N-Acetyl-D-glucosamine(anhydrous)N-Acetylmuramyl-tetrapeptide + Two disacharide linked murein units, tetrapeptide corsslinked tetrapeptide (A2pm->D-ala) (middle of chain) | periplasm | - | PP_2130 or PP_4805 or PP_4971 | -
Murein D,D-endopeptidase (murein4px4p) (periplasm) | H2O + Two disacharide linked murein units, tetrapeptide corsslinked tetrapeptide (A2pm->D-ala) (middle of chain) → Two linked disacharide tetrapeptide murein units (uncrosslinked, middle of chain) | periplasm | - | PP_2098 or PP_3794 | -
Murein lytic transglycosylase (murein4p4p) (periplasm) | Two linked disacharide tetrapeptide murein units (uncrosslinked, middle of chain) → 2 N-Acetyl-D-glucosamine(anhydrous)N-Acetylmuramyl-tetrapeptide | periplasm | - | PP_2130 or PP_4805 or PP_4971 | -
Murein L,D-endopeptidase (murein3px3p) (periplasm) | H2O + Two disacharide linked murein units, tripeptide crosslinked tripeptide (A2pm->A2pm) (middle of chain) → Two linked disacharide tripeptide murein units (uncrosslinked, middle of chain) | periplasm | - | - | -
Murein lytic transglycosylase (murein3p3p) (periplasm) | Two linked disacharide tripeptide murein units (uncrosslinked, middle of chain) → 2 N-Acetyl-D-glucosamine(anhydrous)N-Acetylmuramyl-tripeptide | periplasm | - | PP_2130 or PP_4805 or PP_4971 | -

Genes: PP_4799, PP_0434, PP_0980, PP_2017, PP_2098, PP_3794, PP_2130, PP_4805, PP_4971, PP_0547, PP_4147, PP_4148, PP_4149, PP_4150, PP_4897, PP_1355

Subsystem: Murein Recycling